One subsystem of blankName (SysBioChalmers/Yarrowia_Multifactor), a genome-scale metabolic model of Yarrowia lipolytica CLIB122: 19 reactions.

1. Non-growth associated maintenance (NGAM)
   ATP -> ADP + phosphate  (cytoplasm)

2. lipid pseudoreaction
   0.0135942 ergosterol [cytoplasm] + 6.41978e-05 ergosteryl palmitoleate [lipid particle] + 0.000195799 ergosteryl oleate [lipid particle] + 0.00126273 phosphatidyl-L-serine [endoplasmic reticulum membrane] + 0.00202345 fatty acid [lipid particle] + 0.00231105 1-phosphatidyl-1D-myo-inositol [endoplasmic reticulum membrane] + 0.000540535 cardiolipin [mitochondrial membrane] + 0.00648441 phosphatidylethanolamine [lipid particle] + 0.00914167 phosphatidylcholine [lipid particle] + 0.00218201 phosphatidate [lipid particle] -> 0.43669 lipids [cytoplasm]

3. Acyl-CoAs pool
   0.1971 palmitoyl-CoA + 0.037 stearoyl-CoA + 0.5197 linoleoyl-CoA + 0.183 oleoyl-CoA + 0.0632 palmitoleoyl-CoA -> acyl-CoA  (endoplasmic reticulum membrane)

4. Acyl-CoAs pool (reversible)
   acyl-CoA -> 0.1971 palmitoyl-CoA + 0.037 stearoyl-CoA + 0.5197 linoleoyl-CoA + 0.183 oleoyl-CoA + 0.0632 palmitoleoyl-CoA  (endoplasmic reticulum membrane)

5. Acyl-CoAs pool
   0.1971 palmitoyl-CoA + 0.0632 palmitoleoyl-CoA + 0.037 stearoyl-CoA + 0.183 oleoyl-CoA + 0.5197 linoleoyl-CoA -> acyl-CoA  (lipid particle)

6. Acyl-CoAs pool (reversible)
   acyl-CoA -> 0.1971 palmitoyl-CoA + 0.0632 palmitoleoyl-CoA + 0.037 stearoyl-CoA + 0.183 oleoyl-CoA + 0.5197 linoleoyl-CoA  (lipid particle)

7. Acyl-CoAs pool
   0.0632 palmitoleoyl-CoA + 0.183 oleoyl-CoA + 0.1971 palmitoyl-CoA + 0.037 stearoyl-CoA + 0.5197 linoleoyl-CoA -> acyl-CoA  (mitochondrial membrane)

8. Acyl-CoAs pool (reversible)
   acyl-CoA -> 0.0632 palmitoleoyl-CoA + 0.183 oleoyl-CoA + 0.1971 palmitoyl-CoA + 0.037 stearoyl-CoA + 0.5197 linoleoyl-CoA  (mitochondrial membrane)

9. Fatty acids pool
   0.1971 palmitate + 0.0632 palmitoleate + 0.037 stearate + 0.183 oleate + 0.5197 linoleate -> fatty acid  (endoplasmic reticulum membrane)

10. Fatty acids pool (reversible)
   fatty acid -> 0.1971 palmitate + 0.0632 palmitoleate + 0.037 stearate + 0.183 oleate + 0.5197 linoleate  (endoplasmic reticulum membrane)

11. Fatty acids pool
   0.0632 palmitoleate + 0.183 oleate + 0.1971 palmitate + 0.037 stearate + 0.5197 linoleate -> fatty acid  (cell envelope)

12. Fatty acids pool (reversible)
   fatty acid -> 0.0632 palmitoleate + 0.183 oleate + 0.1971 palmitate + 0.037 stearate + 0.5197 linoleate  (cell envelope)

13. Fatty acids pool
   0.1971 palmitate + 0.0632 palmitoleate + 0.037 stearate + 0.183 oleate + 0.5197 linoleate -> fatty acid  (lipid particle)

14. Fatty acids pool (reversible)
   fatty acid -> 0.1971 palmitate + 0.0632 palmitoleate + 0.037 stearate + 0.183 oleate + 0.5197 linoleate  (lipid particle)

15. Fatty acids pool
   0.1971 palmitate + 0.0632 palmitoleate + 0.037 stearate + 0.183 oleate + 0.5197 linoleate -> fatty acid  (mitochondrion)

16. Fatty acids pool (reversible)
   fatty acid -> 0.1971 palmitate + 0.0632 palmitoleate + 0.037 stearate + 0.183 oleate + 0.5197 linoleate  (mitochondrion)

17. Fatty acids pool
   0.1971 palmitate + 0.037 stearate + 0.0632 palmitoleate + 0.183 oleate + 0.5197 linoleate -> fatty acid  (mitochondrial membrane)

18. Fatty acids pool (reversible)
   fatty acid -> 0.1971 palmitate + 0.037 stearate + 0.0632 palmitoleate + 0.183 oleate + 0.5197 linoleate  (mitochondrial membrane)

Boundary reactions, cytoplasm, leaves the system: biomass.

Subsystem: Model specific